One subsystem of 1759399.3 (emmamglass/Bacterial_Pathogens_GENRE_Database), a genome-scale metabolic model of Streptococcus sp. A12: 13 reactions and 18 genes.
The model file names no subsystems; reactions are grouped by the subsystem or pathway that their identifiers have in BiGG, VMH, KEGG or MetaCyc, so a group may be only a fragment of its pathway.
Identifiers like ddl:Desdi_2064 are KEGG genes, often of other species, which seem to stand in for this genome's matching genes.

- phosphoserine + H2O => Phosphate + L-Serine in the cytosol. L-O-Phosphoserine phosphohydrolase (EC 3.1.3.3), encoded by ddl:Desdi_2064 or obj:EIO64_02585.
- L-Serine => NH3 + Pyruvate in the cytosol. L-Serine Ammonia-Lyase (EC 4.2.1.13, 4.3.1.17, 4.3.1.19), encoded by stra:ATM98_06810 or stra:ATM98_08640 or stra:ATM98_06815.
- L-Serine + Indoleglycerol phosphate <=> H2O + L-Tryptophan + Glyceraldehyde3-phosphate in the cytosol. Tryptophan Synthase (EC 4.2.1.20), encoded by stra:ATM98_03640 or stra:ATM98_00345 or stra:ATM98_03635.
- L-Serine + Tetrahydrofolate <=> H2O + Glycine + 5-10-Methylenetetrahydrofolate in the cytosol. 5,10-Methylenetetrahydrofolate:glycine hydroxymethyltransferase (EC 2.1.2.1), encoded by stra:ATM98_02530.
- NAD + L-Homoserine <=> NADH + H+ + L-Aspartate4-semialdehyde in the cytosol. Homoserine Dehydrogenase (EC 1.1.1.3), encoded by stra:ATM98_03525.
- 4-Phospho-L-aspartate + NADPH + H+ <=> L-Aspartate4-semialdehyde + NADP + Phosphate in the cytosol. Aspartate-Semialdehyde Dehydrogenase (EC 1.2.1.11), encoded by kci:CKCE_0405 or stra:ATM98_02355.
- NADP + L-Homoserine <=> NADPH + H+ + L-Aspartate4-semialdehyde in the cytosol. Homoserine Dehydrogenase (EC 1.1.1.3), encoded by stra:ATM98_03525.
- Ectoine + H2O <=> (2S)-2-acetamido-4-aminobutanoate in the cytosol. R09800 (EC 3.5.4.44), encoded by palg:HFP57_02005 or nbg:DV706_10725.
- ATP + L-Homoserine => O-Phospho-L-homoserine + ADP + H+ in the cytosol. ATP:L-homoserine O-phosphotransferase (EC 2.7.1.39), encoded by stra:ATM98_03520.
- H2O + O-Phospho-L-homoserine => Phosphate + L-Threonine in the cytosol. O-Phospho-L-homoserine phospho-lyase (adding water) (EC 4.2.3.1, 4.2.99.2), encoded by stra:ATM98_07515.
- L-Threonine => NH3 + 2-Oxobutyrate in the cytosol. L-serine dehydratase (EC 4.3.1.19), encoded by stra:ATM98_08640.
- ATP + L-Aspartate <=> ADP + 4-Phospho-L-aspartate in the cytosol. Aspartate Kinase (EC 2.7.2.4), encoded by stra:ATM98_08775.
- Dihydrolipolprotein + NAD <=> Lipoylprotein + NADH + H+ in the cytosol. dihydrolipoylprotein:NAD+ oxidoreductase (EC 1.8.1.4), encoded by stra:ATM98_02440.

Subsystem: Glycine, serine and threonine metabolism